694055.4 (emmamglass/ProbioticsAndWomensHealth): Folate biosynthesis
Organism: Ornithinibacillus contaminans
16 reactions and 15 genes.
The model file names no subsystems; reactions are grouped by the subsystem or pathway that their identifiers have in BiGG, VMH, KEGG or MetaCyc, so a group may be only a fragment of its pathway.
Gene identifiers with a prefix, such as bxi:BK049_08185, appear to be sequence matches in KEGG and can belong to other species.

1. Gtp 8,9-Hydrolase, EC 3.5.4.16
   H2O + GTP => Formamidopyrimidine nucleoside triphosphate + H+  (cytosol)
   Genes: bxi:BK049_08185 or pof:GS400_09850 or got:AXE85_04015

2. Formamidopyrimidine Nucleoside Triphosphate Amidohydrolase, EC 3.5.4.16
   H2O + Formamidopyrimidine nucleoside triphosphate <=> 2,5-Diaminopyrimidine nucleoside triphosphate + Formate + H+  (cytosol)
   Genes: bxi:BK049_08185 or pof:GS400_09850 or got:AXE85_04015

3. 2,5-Diaminopyrimidine Nucleoside Triphosphate Mutase, EC 3.5.4.16
   2,5-Diaminopyrimidine nucleoside triphosphate <=> 2,5-Diamino-6-(5'-triphosphoryl-3',4'-trihydroxy-2'-oxopentyl)- amino-4-oxopyrimidine  (cytosol)
   Genes: bxi:BK049_08185 or pof:GS400_09850 or got:AXE85_04015

4. 2-Amino-4-Hydroxy-6-(Erythro-1,2,3-Trihydroxypropyl) Dihydropteridine Triphosphate Hydrolase, EC 3.5.4.16
   2,5-Diamino-6-(5'-triphosphoryl-3',4'-trihydroxy-2'-oxopentyl)- amino-4-oxopyrimidine => H2O + 7,8-Dihydroneopterin 3'-triphosphate  (cytosol)
   Genes: bxi:BK049_08185 or pof:GS400_09850 or got:AXE85_04015

5. 2-Amino-4-Hydroxy-6-(Erythro-1,2,3-Trihydroxypropyl) Dihydropteridine Triphosphate Phosphohydrolase (Alkaline Optimum), EC 3.1.3.1
   7,8-Dihydroneopterin 3'-triphosphate + 3 H2O => Dihydroneopterin + 3 Phosphate + 2 H+  (cytosol)
   Genes: bwh:A9C19_00640 or psos:POS17_2302 or llm:llmg_1854

6. Dihydroneopterin Aldolase, EC 4.1.2.25
   Dihydroneopterin <=> Glycolaldehyde + 6-hydroxymethyl dihydropterin  (cytosol)
   Genes: vir:X953_00495

7. 2-amino-4-hydroxy-6-hydroxymethyldihydropteridine diphosphokinase, EC 2.7.6.3
   6-hydroxymethyl dihydropterin + ATP <=> 2-Amino-4-hydroxy-6-hydroxymethyl-7-8-dihydropteridinediphosphate + AMP + 2 H+  (cytosol)
   Genes: vhl:BME96_00485

8. (2-amino-4-hydroxy-7,8-dihydropteridin-6-yl)methyl-diphosphate:4-aminobenzoate 2-amino-4-hydroxydihydropteridine-6-methenyltransferase, EC 2.5.1.15
   ABEE + 2-Amino-4-hydroxy-6-hydroxymethyl-7-8-dihydropteridinediphosphate => PPi + Dihydropteroate  (cytosol)
   Genes: vne:CFK40_01215

9. 7,8-dihydrofolate synthetase, EC 6.3.2.12, 6.3.2.17
   Dihydropteroate + ATP + L-Glutamate => ADP + Phosphate + H+ + Dihydrofolate  (cytosol)
   Genes: vhl:BME96_08030

10. 2-Amino-4-hydroxy-6-hydroxymethyl-7,8-dihydropteridine:4-, EC 2.5.1.15
   ABEE + 6-hydroxymethyl dihydropterin <=> H2O + Dihydropteroate  (cytosol)
   Genes: vne:CFK40_01215

11. 2-Amino-4-Hydroxy-6-(Erythro-1,2,3-Trihydroxypropyl) Dihydropteridine Triphosphate Lyase, EC 4.2.3.12
   7,8-Dihydroneopterin 3'-triphosphate <=> 6-Pyruvoyltetrahydropterin + Triphosphate  (cytosol)
   Genes: bxi:BK049_08180

12. 7,8-Dihydroneopterin 3'-Triphosphate Acetaldehyde-Lyase (6-Carboxy-5,6,7,8-Tetrahydropterin And Triphosphate-Forming), EC 4.1.2.50
   H2O + 7,8-Dihydroneopterin 3'-triphosphate <=> 2-amino-4-oxo-3,4,5,6,7,8-hexahydropteridine-6-carboxylate + H+ + Acetaldehyde + Triphosphate  (cytosol)
   Genes: bxi:BK049_08180

13. Dihydroneopterin triphosphate pyrophosphatase, EC 3.6.1.-, 3.6.1.67
   H2O + 7,8-Dihydroneopterin 3'-triphosphate => Dihydroneopterin phosphate + PPi + H+  (cytosol)
   Genes: ssa:SSA_0854

14. Molybdenum Cofactor Biosynthesis Protein 1, EC 4.1.99.18
   H2O + GTP => 8-amino-2,12,12-trihydroxy-4,4a,5a,6,9,10,11,11a,12,12a-decahydro-[1,3,2]dioxaphosphinino[4',5':5,6]pyrano[3,2-g]pteridine 2-oxide + PPi + H+  (cytosol)
   Genes: ocn:CUC15_15930

15. Aminodeoxychorismate Synthase, EC 2.6.1.85
   L-Glutamine + Chorismate <=> ADC + L-Glutamate  (cytosol)
   Genes: vne:CFK40_18530 or vne:CFK40_18525

16. Aminodeoxychorismate Lyase, EC 4.1.3.38
   ADC => Pyruvate + H+ + ABEE  (cytosol)
   Genes: vne:CFK40_18530